Inositol phosphate metabolism in Runella slithyformis DSM 19594
Subsystem of KBase model GCF_000218895.1, a genome-scale metabolic model of Runella slithyformis DSM 19594. It holds 4 reactions and 3 genes.
The model file names no subsystems; reactions are grouped by the subsystem or pathway that their identifiers have in BiGG, VMH, KEGG or MetaCyc, so a group may be only a fragment of its pathway.

1. 1D-myo-Inositol 1-phosphate phosphohydrolase (rxn00881_c0), EC 3.1.3.25
   H2O + Inositol 1-phosphate -> Phosphate + L-Inositol  (cytosol)
   Genes: RUNSL_RS27170
   KEGG R01185

2. myo-Inositol-1-phosphate synthase (rxn00609_c0)
   Inositol 1-phosphate <-> D-glucose-6-phosphate  (cytosol)
   Genes: RUNSL_RS28010

3. 1D-myo-Inositol 4-phosphate phosphohydrolase (rxn00882_c0), EC 3.1.3.25
   H2O + Inositol 4-phosphate -> Phosphate + L-Inositol  (cytosol)
   Genes: RUNSL_RS27170
   KEGG R01186

4. 2,4,6/3,5-Pentahydroxycyclohexanone hydro-lyase (rxn02007_c0), EC 4.2.1.44
   2-Inosose -> H2O + DKDI  (cytosol)
   Genes: RUNSL_RS29130
   KEGG R02782

Genes: RUNSL_RS27170, RUNSL_RS28010, RUNSL_RS29130